Eubacterium_5 (cgj-tang/MAMBO_MCMC_run): Fatty acid biosynthesis
Organism: an organism or community that the file does not name
32 reactions and 12 genes.
The model file names no subsystems; reactions are grouped by the subsystem or pathway that their identifiers have in BiGG, VMH, KEGG or MetaCyc, so a group may be only a fragment of its pathway.

1. (3R)-3-Hydroxybutanoyl-[acyl-carrier-protein] hydro-lyase, EC 2.3.1.85, 2.3.1.86, 4.2.1.58
   D-3-Hydroxyhexanoyl-[acp] <-> H2O + (2E)-Hexenoyl-[acp]  (cytosol_0)
   Genes: kb|g.1781.peg.715

2. Hexanoyl-[acyl-carrier protein]:malonyl-CoA, EC 1.3.1.9, 2.3.1.86
   NADH + H+ + (2E)-Hexenoyl-[acp] -> NAD + Hexanoyl-ACP  (cytosol_0)
   Genes: kb|g.1781.peg.893

3. hexanoyl-[acyl-carrier protein]:malonyl-[acyl-carrier-protein], EC 2.3.1.179, 2.3.1.180, 2.3.1.41
   H+ + Hexanoyl-ACP + Malonyl-acyl-carrierprotein- -> CO2 + 3-oxooctanoyl-acp + ACP  (cytosol_0)
   Genes: ((kb|g.1781.peg.57) or (kb|g.1781.peg.894) or (kb|g.1781.peg.621)) and (kb|g.1781.peg.1330)

4. (3R)-3-Hydroxyoctanoyl-[acyl-carrier-protein]:NADP+ oxidoreductase, EC 1.1.1.100, 2.3.1.85, 2.3.1.86
   NADP + (R)-3-Hydroxyoctanoyl-[acyl-carrier protein] <-> NADPH + H+ + 3-oxooctanoyl-acp  (cytosol_0)
   Genes: (kb|g.1781.peg.884) or (kb|g.1781.peg.249) or (kb|g.1781.peg.1758) or (kb|g.1781.peg.1770)

5. hexadecanoyl-ACP:[acyl-carrier-protein] transferase
   CoA + hexadecanoyl-acp <-> Palmitoyl-CoA + ACP  (cytosol_0)
   Genes: kb|g.1781.peg.562

6. malonyl-ACP:[acyl-carrier-protein] transferase, EC 2.3.1.39, 2.3.1.85, 2.3.1.86
   Malonyl-CoA + ACP <-> CoA + Malonyl-acyl-carrierprotein-  (cytosol_0)
   Genes: kb|g.1781.peg.562

7. butyryl-[acyl-carrier protein]:malonyl-[acyl-carrier-protein], EC 2.3.1.179, 2.3.1.180, 2.3.1.41
   H+ + Butyryl-ACP + Malonyl-acyl-carrierprotein- -> CO2 + 3-Oxohexanoyl-[acp] + ACP  (cytosol_0)
   Genes: ((kb|g.1781.peg.57) or (kb|g.1781.peg.894) or (kb|g.1781.peg.621)) and (kb|g.1781.peg.1330)

8. (3R)-3-Hydroxyhexanoyl-[acyl-carrier-protein]:NADP+ oxidoreductase, EC 1.1.1.100, 2.3.1.85, 2.3.1.86
   NADP + D-3-Hydroxyhexanoyl-[acp] <-> NADPH + H+ + 3-Oxohexanoyl-[acp]  (cytosol_0)
   Genes: (kb|g.1781.peg.884) or (kb|g.1781.peg.249) or (kb|g.1781.peg.1758) or (kb|g.1781.peg.1770)

9. acetyl-CoA:[acyl-carrier-protein] S-acetyltransferase, EC 2.3.1.179, 2.3.1.180, 2.3.1.38
   Acetyl-CoA + ACP <-> CoA + Acetyl-ACP  (cytosol_0)
   Genes: ((kb|g.1781.peg.57) or (kb|g.1781.peg.894) or (kb|g.1781.peg.621)) and (kb|g.1781.peg.1330)

10. Acyl-[acyl-carrier-protein]:malonyl-[acyl-carrier-protein], EC 2.3.1.179, 2.3.1.180, 2.3.1.41
   H+ + Malonyl-acyl-carrierprotein- + Acetyl-ACP -> CO2 + Acetoacetyl-ACP + ACP  (cytosol_0)
   Genes: ((kb|g.1781.peg.57) or (kb|g.1781.peg.894) or (kb|g.1781.peg.621)) and (kb|g.1781.peg.1330)

11. (3R)-3-Hydroxybutanoyl-[acyl-carrier protein]:NADP+ oxidoreductase, EC 1.1.1.100, 2.3.1.85, 2.3.1.86
   NADP + (R)-3-Hydroxybutanoyl-[acyl-carrier protein] <-> NADPH + H+ + Acetoacetyl-ACP  (cytosol_0)
   Genes: (kb|g.1781.peg.884) or (kb|g.1781.peg.249) or (kb|g.1781.peg.1758) or (kb|g.1781.peg.1770)

12. dodecanoyl-[acyl-carrier-protein]:malonyl-[acyl-carrier-protein], EC 2.3.1.179, 2.3.1.180, 2.3.1.41
   H+ + Dodecanoyl-ACP + Malonyl-acyl-carrierprotein- -> CO2 + 3-oxotetradecanoyl-acp + ACP  (cytosol_0)
   Genes: ((kb|g.1781.peg.57) or (kb|g.1781.peg.894) or (kb|g.1781.peg.621)) and (kb|g.1781.peg.1330)

13. (3R)-3-Hydroxytetradecanoyl-[acyl-carrier-protein]:NADP+, EC 1.1.1.100, 2.3.1.85, 2.3.1.86
   NADP + HMA <-> NADPH + H+ + 3-oxotetradecanoyl-acp  (cytosol_0)
   Genes: (kb|g.1781.peg.884) or (kb|g.1781.peg.249) or (kb|g.1781.peg.1758) or (kb|g.1781.peg.1770)

14. Decanoyl-[acyl-carrier protein]:malonyl-[acyl-carrier-protein], EC 2.3.1.179, 2.3.1.180, 2.3.1.41
   H+ + Decanoyl-ACP + Malonyl-acyl-carrierprotein- -> CO2 + 3-oxododecanoyl-acp + ACP  (cytosol_0)
   Genes: ((kb|g.1781.peg.57) or (kb|g.1781.peg.894) or (kb|g.1781.peg.621)) and (kb|g.1781.peg.1330)

15. (3R)-3-Hydroxydodecanoyl-[acyl-carrier-protein]:NADP+ oxidoreductase, EC 1.1.1.100, 2.3.1.85, 2.3.1.86
   NADP + D-3-Hydroxydodecanoyl-[acp] <-> NADPH + H+ + 3-oxododecanoyl-acp  (cytosol_0)
   Genes: (kb|g.1781.peg.884) or (kb|g.1781.peg.249) or (kb|g.1781.peg.1758) or (kb|g.1781.peg.1770)

16. Tetradecanoyl-[acyl-carrier protein]:malonyl-[acyl-carrier-protein], EC 2.3.1.179, 2.3.1.180, 2.3.1.41
   H+ + Myristoyl-ACP + Malonyl-acyl-carrierprotein- -> CO2 + 3-oxohexadecanoyl-acp + ACP  (cytosol_0)
   Genes: ((kb|g.1781.peg.57) or (kb|g.1781.peg.894) or (kb|g.1781.peg.621)) and (kb|g.1781.peg.1330)

17. (3R)-3-Hydroxypalmitoyl-[acyl-carrier-protein]:NADP+ oxidoreductase, EC 1.1.1.100, 2.3.1.85, 2.3.1.86
   NADP + R-3-hydroxypalmitoyl-acyl-carrierprotein- <-> NADPH + H+ + 3-oxohexadecanoyl-acp  (cytosol_0)
   Genes: (kb|g.1781.peg.884) or (kb|g.1781.peg.249) or (kb|g.1781.peg.1758) or (kb|g.1781.peg.1770)

18. Octanoyl-[acyl-carrier protein]:malonyl-[acyl-carrier-protein], EC 2.3.1.179, 2.3.1.180, 2.3.1.41
   H+ + Octanoyl-ACP + Malonyl-acyl-carrierprotein- -> CO2 + 3-oxodecanoyl-acp + ACP  (cytosol_0)
   Genes: ((kb|g.1781.peg.57) or (kb|g.1781.peg.894) or (kb|g.1781.peg.621)) and (kb|g.1781.peg.1330)

19. (3R)-3-Hydroxydecanoyl-[acyl-carrier-protein]:NADP+ oxidoreductase, EC 1.1.1.100, 2.3.1.85, 2.3.1.86
   NADP + (R)-3-Hydroxydecanoyl-[acyl-carrier protein] <-> NADPH + H+ + 3-oxodecanoyl-acp  (cytosol_0)
   Genes: (kb|g.1781.peg.884) or (kb|g.1781.peg.249) or (kb|g.1781.peg.1758) or (kb|g.1781.peg.1770)

20. (3R)-3-Hydroxypalmitoyl-[acyl-carrier-protein] hydro-lyase, EC 2.3.1.85, 2.3.1.86, 4.2.1.59
   HMA <-> H2O + (2E)-Tetradecenoyl-[acp]  (cytosol_0)
   Genes: kb|g.1781.peg.715

21. Tetradecanoyl-[acyl-carrier protein]:malonyl-CoA, EC 1.3.1.9, 2.3.1.86
   NADH + H+ + (2E)-Tetradecenoyl-[acp] -> NAD + Myristoyl-ACP  (cytosol_0)
   Genes: kb|g.1781.peg.893

22. (3R)-3-Hydroxybutanoyl-[acyl-carrier-protein] hydro-lyase, EC 2.3.1.85, 2.3.1.86, 4.2.1.58
   (R)-3-Hydroxyoctanoyl-[acyl-carrier protein] <-> H2O + (2E)-Octenoyl-[acp]  (cytosol_0)
   Genes: kb|g.1781.peg.715

23. Octanoyl-[acyl-carrier protein]:malonyl-CoA, EC 1.3.1.9, 2.3.1.86
   NADH + H+ + (2E)-Octenoyl-[acp] -> NAD + Octanoyl-ACP  (cytosol_0)
   Genes: kb|g.1781.peg.893

24. (3R)-3-Hydroxybutanoyl-[acyl-carrier-protein] hydro-lyase, EC 4.2.1.58
   (R)-3-Hydroxybutanoyl-[acyl-carrier protein] <-> H2O + But-2-enoyl-[acyl-carrier protein]  (cytosol_0)
   Genes: kb|g.1781.peg.715

25. Butyryl-[acyl-carrier protein]:malonyl-CoA, EC 1.3.1.9, 2.3.1.86
   NADH + H+ + But-2-enoyl-[acyl-carrier protein] -> NAD + Butyryl-ACP  (cytosol_0)
   Genes: kb|g.1781.peg.893

26. (3R)-3-Hydroxybutanoyl-[acyl-carrier-protein] hydro-lyase, EC 2.3.1.85, 2.3.1.86, 4.2.1.58
   (R)-3-Hydroxydecanoyl-[acyl-carrier protein] <-> H2O + (2E)-Decenoyl-[acp]  (cytosol_0)
   Genes: kb|g.1781.peg.715

27. Decanoyl-[acyl-carrier protein]:malonyl-CoA, EC 1.3.1.9, 2.3.1.86
   NADH + H+ + (2E)-Decenoyl-[acp] -> NAD + Decanoyl-ACP  (cytosol_0)
   Genes: kb|g.1781.peg.893

28. Palmitate:CoA ligase (AMP-forming), EC 6.2.1.3
   ATP + CoA + H+ + Palmitate -> PPi + AMP + Palmitoyl-CoA  (cytosol_0)
   Genes: kb|g.1781.peg.1254

29. (3R)-3-Hydroxypalmitoyl-[acyl-carrier-protein] hydro-lyase, EC 2.3.1.85, 2.3.1.86, 4.2.1.61
   R-3-hydroxypalmitoyl-acyl-carrierprotein- <-> H2O + (2E)-Hexadecenoyl-[acp]  (cytosol_0)
   Genes: kb|g.1781.peg.715

30. Hexadecanoyl-[acyl-carrier protein]:malonyl-CoA, EC 1.3.1.9, 2.3.1.86
   NADH + H+ + (2E)-Hexadecenoyl-[acp] -> NAD + hexadecanoyl-acp  (cytosol_0)
   Genes: kb|g.1781.peg.893

31. (3R)-3-Hydroxybutanoyl-[acyl-carrier-protein] hydro-lyase, EC 2.3.1.85, 2.3.1.86, 4.2.1.58
   D-3-Hydroxydodecanoyl-[acp] <-> H2O + (2E)-Dodecenoyl-[acp]  (cytosol_0)
   Genes: kb|g.1781.peg.715

32. Dodecanoyl-[acyl-carrier protein]:malonyl-CoA, EC 1.3.1.9, 2.3.1.86
   NADH + H+ + (2E)-Dodecenoyl-[acp] -> NAD + Dodecanoyl-ACP  (cytosol_0)
   Genes: kb|g.1781.peg.893

Genes: kb|g.1781.peg.715, kb|g.1781.peg.893, kb|g.1781.peg.884, kb|g.1781.peg.249, kb|g.1781.peg.1758, kb|g.1781.peg.1770, kb|g.1781.peg.57, kb|g.1781.peg.894, kb|g.1781.peg.621, kb|g.1781.peg.1330, kb|g.1781.peg.562, kb|g.1781.peg.1254